One subsystem of 1382923.3 (emmamglass/Bacterial_Pathogens_GENRE_Database), a genome-scale metabolic model of Helicobacter pylori oki154: 19 reactions and 15 genes.
The model file names no subsystems; reactions are grouped by the subsystem or pathway that their identifiers have in BiGG, VMH, KEGG or MetaCyc, so a group may be only a fragment of its pathway.
Gene identifiers with a prefix, such as hef:HPF16_0907, appear to be sequence matches in KEGG and can belong to other species.

- H2O + GTP -> Formamidopyrimidine nucleoside triphosphate + H+ in the cytosol. Gtp 8,9-Hydrolase (EC 3.5.4.16), encoded by hef:HPF16_0907 or wsu:WS2117 or hpye:HPOKI154_04890.
- H2O + Formamidopyrimidine nucleoside triphosphate <-> 2,5-Diaminopyrimidine nucleoside triphosphate + Formate + H+ in the cytosol. Formamidopyrimidine Nucleoside Triphosphate Amidohydrolase (EC 3.5.4.16), encoded by hef:HPF16_0907 or wsu:WS2117 or hpye:HPOKI154_04890.
- 2,5-Diaminopyrimidine nucleoside triphosphate <-> 2,5-Diamino-6-(5'-triphosphoryl-3',4'-trihydroxy-2'-oxopentyl)- amino-4-oxopyrimidine in the cytosol. 2,5-Diaminopyrimidine Nucleoside Triphosphate Mutase (EC 3.5.4.16), encoded by hef:HPF16_0907 or wsu:WS2117 or hpye:HPOKI154_04890.
- 2,5-Diamino-6-(5'-triphosphoryl-3',4'-trihydroxy-2'-oxopentyl)- amino-4-oxopyrimidine -> 7,8-Dihydroneopterin 3'-triphosphate + H2O in the cytosol. 2-Amino-4-Hydroxy-6-(Erythro-1,2,3-Trihydroxypropyl) Dihydropteridine Triphosphate Hydrolase (EC 3.5.4.16), encoded by hef:HPF16_0907 or wsu:WS2117 or hpye:HPOKI154_04890.
- H2O + 7,8-Dihydroneopterin 3'-triphosphate -> Dihydroneopterin phosphate + PPi + H+ in the cytosol. Dihydroneopterin triphosphate pyrophosphatase (EC 3.6.1.-, 3.6.1.67), encoded by rev:HUE57_15185.
- 7,8-Dihydroneopterin 3'-triphosphate <-> Triphosphate + 6-Pyruvoyltetrahydropterin in the cytosol. 2-Amino-4-Hydroxy-6-(Erythro-1,2,3-Trihydroxypropyl) Dihydropteridine Triphosphate Lyase (EC 4.2.3.12), encoded by hpye:HPOKI154_00385 or hpye:HPOKI154_04735.
- H2O + 7,8-Dihydroneopterin 3'-triphosphate <-> 2-amino-4-oxo-3,4,5,6,7,8-hexahydropteridine-6-carboxylate + H+ + Acetaldehyde + Triphosphate in the cytosol. 7,8-Dihydroneopterin 3'-Triphosphate Acetaldehyde-Lyase (6-Carboxy-5,6,7,8-Tetrahydropterin And Triphosphate-Forming) (EC 4.1.2.50), encoded by hpye:HPOKI154_00385 or hpye:HPOKI154_04735.
- Base Q + 2 NADP <-> 7-Cyano-7-deazaguanine + 2 NADPH + 3 H+ in the cytosol. 7-Aminomethyl-7-Carbaguanine:Nadp+ Oxidoreductase (EC 1.7.1.13), encoded by hpyd:HPOKI128_06955.
- Dihydroneopterin <-> Glycolaldehyde + 6-hydroxymethyl dihydropterin in the cytosol. Dihydroneopterin Aldolase (EC 4.1.2.25), encoded by hpu:HPCU_07610.
- ATP + 6-hydroxymethyl dihydropterin <-> 2-Amino-4-hydroxy-6-hydroxymethyl-7-8-dihydropteridinediphosphate + AMP + 2 H+ in the cytosol. 2-amino-4-hydroxy-6-hydroxymethyldihydropteridine diphosphokinase (EC 2.7.6.3), encoded by hex:HPF57_0463.
- ABEE + 2-Amino-4-hydroxy-6-hydroxymethyl-7-8-dihydropteridinediphosphate -> PPi + Dihydropteroate in the cytosol. (2-amino-4-hydroxy-7,8-dihydropteridin-6-yl)methyl-diphosphate:4-aminobenzoate 2-amino-4-hydroxydihydropteridine-6-methenyltransferase (EC 2.5.1.15), encoded by hpye:HPOKI154_06200.
- Dihydropteroate + ATP + L-Glutamate -> Dihydrofolate + ADP + Phosphate + H+ in the cytosol. 7,8-dihydrofolate synthetase (EC 6.3.2.12, 6.3.2.17), encoded by hpye:HPOKI154_00220.
- ABEE + 6-hydroxymethyl dihydropterin <-> H2O + Dihydropteroate in the cytosol. 2-Amino-4-hydroxy-6-hydroxymethyl-7,8-dihydropteridine:4- (EC 2.5.1.15), encoded by hpye:HPOKI154_06200.
- H2O + GTP -> 8-amino-2,12,12-trihydroxy-4,4a,5a,6,9,10,11,11a,12,12a-decahydro-[1,3,2]dioxaphosphinino[4',5':5,6]pyrano[3,2-g]pteridine 2-oxide + PPi + H+ in the cytosol. Molybdenum Cofactor Biosynthesis Protein 1 (EC 4.1.99.18), encoded by hpye:HPOKI154_03910 or pfu:PF0090.
- L-Glutamine + Chorismate <-> ADC + L-Glutamate in the cytosol. Aminodeoxychorismate Synthase (EC 2.6.1.85), encoded by hpye:HPOKI154_01590.
- ATP + L-Glutamate + Tetrahydrofolate <-> THF-L-glutamate + ADP + Phosphate + H+ in the cytosol. Folylpolyglutamate synthase (EC 6.3.2.17), encoded by hpye:HPOKI154_00220.
- ATP + L-Glutamate <-> ADP + Phosphate + THF-L-glutamate in the cytosol. Tetrahydrofolyl-[Glu](n):L-glutamate gamma-ligase (ADP-forming) (EC 6.3.2.17), encoded by hpye:HPOKI154_00220.
- ADC -> Pyruvate + H+ + ABEE in the cytosol. Aminodeoxychorismate Lyase (EC 4.1.3.38), encoded by hpye:HPOKI154_01590.
- 2-amino-4-oxo-4,7-dihydro-3H-pyrrolo[2,3-d]pyrimidine-5-carboxylate + ATP + NH3 -> H2O + ADP + Phosphate + H+ + 7-Cyano-7-deazaguanine in the cytosol. 7-carboxy-7-carbaguanine:ammonia ligase (ADP-forming) (EC 6.3.4.20), encoded by hpye:HPOKI154_03265.

Subsystem: Folate biosynthesis